Zeatin biosynthesis in Salmonella enterica subsp enterica serovar Enteritidis str 20037
Subsystem of AGORA2 Salmonella enterica subsp enterica serovar Enteritidis str 20037, a genome-scale metabolic model of Salmonella enterica subsp enterica serovar Enteritidis str 20037, version 2.01. It holds 3 reactions and 3 genes.

reaction | equation | compartment | EC | gene rule | PMID
2-Isopentenyl-diphosphate:ATP delta2-isopentenyltransferase | ATP + Dimethylallyl diphosphate + H+ <=> Isopentenyladenosine-5-triphosphate + Diphosphate | cytosol | - | WP_000764713.1 or SE20037_RS25330 | -
O-Acetyl-L-serine acetate-lyase (adding N6-substituted adenine) | O-Acetyl-L-serine + trans-Zeatin <=> Acetate + H+ + Lupinate | cytosol | - | WP_001109233.1 | -
2-Isopentenyl-diphosphate:ADP delta2-isopentenyltransferase | ADP + Dimethylallyl diphosphate + H+ <=> Isopnetenyladenosine-5-diphosphate + Diphosphate | cytosol | - | SE20037_RS25330 or WP_000764713.1 | -